Rectum.out.p_ctg.gfa.seq.fa.len.circular.fa.121 (ParkinsonLab/ChickenGIT_modeling): UDP-N-acetylmuramoyl-pentapeptide biosynthesis III (meso-diaminopimelate containing)
Organism: an organism or community that the file does not name
8 reactions and 7 genes.

1. Phosphoenolpyruvate:UDP-N-acetyl-D-glucosamine 1-carboxyvinyl-transferase (rxn00461_c0), EC 2.5.1.7
   Phosphoenolpyruvate + UDP-N-acetylglucosamine → Phosphate + UDP-N-acetylglucosamine enolpyruvate  (cytosol)
   Genes: Rectum_out_p_ctg_gfa_seq_fa_len_circular_1364063_1365313 or Rectum_out_p_ctg_gfa_seq_fa_len_circular_1809922_1810920

2. UDP-N-acetylmuramate:NADP+ oxidoreductase (rxn02284_c0), EC 1.3.1.98, 1.1.1.158
   H+ + NADH + UDP-N-acetylglucosamine enolpyruvate → NAD + UDP-MurNAc  (cytosol)
   Genes: Rectum_out_p_ctg_gfa_seq_fa_len_circular_294333_295220

3. UDP-N-acetylmuramate:L-alanine ligase (ADP-forming) (rxn02286_c0), EC 6.3.2.8
   ATP + L-Alanine + UDP-MurNAc → Phosphate + H+ + ADP + UDP-N-acetylmuramoyl-L-alanine  (cytosol)
   Genes: Rectum_out_p_ctg_gfa_seq_fa_len_circular_130600_129251

4. UDP-N-acetylmuramate:NADP+ oxidoreductase (rxn02285_c0), EC 1.3.1.98, 1.1.1.158
   H+ + NADPH + UDP-N-acetylglucosamine enolpyruvate → NADP + UDP-MurNAc  (cytosol)
   Genes: Rectum_out_p_ctg_gfa_seq_fa_len_circular_294333_295220

5. D-AlanineD-Alanine ligase (ADP-forming) (rxn00851_c0), EC 6.3.2.4
   ATP + 2 D-Alanine → Phosphate + H+ + ADP + Ala-Ala  (cytosol)
   Genes: Rectum_out_p_ctg_gfa_seq_fa_len_circular_1346901_1345864

6. UDP-N-acetylmuramoyl-L-alanyl-D-glutamyl-L-lysine:alanyl-D-alanine ligase (ADP-forming) (rxn03140_c0), EC 6.3.2.10
   ATP + Ala-Ala + UDP-N-acetylmuramoyl-L-alanyl-D-glutamyl-L-lysine → Phosphate + H+ + ADP + UDP-N-acetylmuramoyl-L-alanyl-D-glutamyl-L-lysyl-D-alanyl-D-alanine  (cytosol)
   Genes: Rectum_out_p_ctg_gfa_seq_fa_len_circular_1348273_1346996

7. UDP-N-acetylmuramoyl-L-alanyl-D-glutamyl-meso-2,6-diaminoheptanedioate:D-alanyl-D-alanine ligase(ADP-forming) (rxn03164_c0), EC 6.3.2.10
   ATP + Ala-Ala + UDP-N-acetylmuramoyl-L-alanyl-D-gamma-glutamyl-meso-2-6-diaminopimelate → Phosphate + H+ + ADP + UDP-N-acetylmuramoyl-L-alanyl-D-glutamyl-6-carboxy-L-lysyl-D-alanyl- D-alanine  (cytosol)
   Genes: Rectum_out_p_ctg_gfa_seq_fa_len_circular_1348273_1346996

8. UDP-N-acetylmuramoyl-L-alanyl-D-glutamate:(L)-meso-2,6-diaminoheptanedioate gamma-ligase (ADP-forming) (rxn02011_c0), EC 6.3.2.13
   ATP + meso-2,6-Diaminopimelate + UDP-N-acetylmuramoyl-L-alanyl-D-glutamate → Phosphate + H+ + ADP + UDP-N-acetylmuramoyl-L-alanyl-D-gamma-glutamyl-meso-2-6-diaminopimelate  (cytosol)
   Genes: Rectum_out_p_ctg_gfa_seq_fa_len_circular_1761741_1763207

Genes: Rectum_out_p_ctg_gfa_seq_fa_len_circular_1364063_1365313, Rectum_out_p_ctg_gfa_seq_fa_len_circular_1809922_1810920, Rectum_out_p_ctg_gfa_seq_fa_len_circular_1346901_1345864, Rectum_out_p_ctg_gfa_seq_fa_len_circular_1761741_1763207, Rectum_out_p_ctg_gfa_seq_fa_len_circular_294333_295220, Rectum_out_p_ctg_gfa_seq_fa_len_circular_130600_129251, Rectum_out_p_ctg_gfa_seq_fa_len_circular_1348273_1346996